AOryzifermentans (Anna-cell/mimeco): flavonoid biosynthesis
Organism: an organism or community that the file does not name
8 reactions and 1 gene.

reaction | equation | compartment | EC | gene rule | PMID
rxn01767_c0: flavanone,2-oxoglutarate:oxygen oxidoreductase (3-hydroxylating) | O2 + 2-Oxoglutarate + Naringenin => CO2 + Succinate + Aromadendrin | cytosol | 1.14.11.9 | WP_162870714.1 | -
rxn02602_c0: flavanone,2-oxoglutarate:oxygen oxidoreductase (3-hydroxylating) | O2 + 2-Oxoglutarate + Eriodictyol => CO2 + Succinate + Taxifolin | cytosol | 1.14.11.9 | WP_162870714.1 | -
rxn03414_c0: flavanone,2-oxoglutarate:oxygen oxidoreductase (3-hydroxylating) | O2 + 2-Oxoglutarate + Dihydrotricetin => CO2 + Succinate + Ampelopsin | cytosol | 1.14.11.9 | WP_162870714.1 | -
rxn05073_c0: flavanone,2-oxoglutarate:oxygen oxidoreductase (3-hydroxylating) | O2 + 2-Oxoglutarate + Flavanone => CO2 + Succinate + Dihydroflavonol | cytosol | 1.14.11.9 | WP_162870714.1 | -
rxn07783_c0: flavanone,2-oxoglutarate:oxygen oxidoreductase (3-hydroxylating) | O2 + 2-Oxoglutarate + Pinocembrin => CO2 + Succinate + Pinobanksin | cytosol | 1.14.11.9 | WP_162870714.1 | -
rxn07786_c0: flavanone,2-oxoglutarate:oxygen oxidoreductase (3-hydroxylating) | O2 + 2-Oxoglutarate + Liquiritigenin => CO2 + Succinate + Garbanzol | cytosol | 1.14.11.9 | WP_162870714.1 | -
rxn07787_c0: flavanone,2-oxoglutarate:oxygen oxidoreductase (3-hydroxylating) | O2 + 2-Oxoglutarate + Butin => CO2 + Succinate + Fustin | cytosol | 1.14.11.9 | WP_162870714.1 | -
rxn15670_c0: flavanone,2-oxoglutarate:oxygen oxidoreductase (3-hydroxylating) | O2 + 2-Oxoglutarate + (2S)-Flavanone => CO2 + Succinate + Dihydroflavonol | cytosol | 1.14.11.9 | WP_162870714.1 | -